Pathway: Biosynthesis of secondary metabolites - Ruania suaedae (part 2 of 2)
KEGG pathway rsua01110
Organism: Ruania suaedae (Prokaryotes > Bacteria > Actinomycetota > Ruania)
Derived from the reference map by orthology, which does not show that the pathway is active here.

Further reactions
Acetaldehyde <=> Acetate. Acetaldehyde + NAD+ + H2O <=> Acetate + NADH + H+ (R00710, EC 1.2.1.3). Catalysed by aldehyde dehydrogenase (NAD+): LQF12_04710.
Acetate <=> Acetyl-CoA. ATP + Acetate + CoA <=> AMP + Diphosphate + Acetyl-CoA (R00235, EC 6.2.1.1). Catalysed by acetyl-CoA synthetase: acs (LQF12_01960).
Propanoyl-CoA + Acetyl-CoA <=> 2-Methylacetoacetyl-CoA. Propanoyl-CoA + Acetyl-CoA <=> CoA + 2-Methylacetoacetyl-CoA (R00927, EC 2.3.1.16). Catalysed by acetyl-CoA acyltransferase: LQF12_08645.
cis-beta-D-Glucosyl-2-hydroxycinnamate <=> cis-2-Hydroxycinnamate. cis-beta-D-Glucosyl-2-hydroxycinnamate + H2O <=> cis-2-Hydroxycinnamate + D-Glucose (R04998, EC 3.2.1.21). Catalysed by beta-glucosidase: LQF12_02990; beta-glucosidase: LQF12_01150, LQF12_03560, LQF12_11430, LQF12_13890.
Malonyl-CoA <=> Dodecanoyl-[acyl-carrier protein]. Malonyl-CoA + Acetyl-CoA <=> Dodecanoyl-[acyl-carrier protein] (R11671). Catalysed by 3-oxoacyl-[acyl-carrier protein] reductase: LQF12_10280, LQF12_14405, LQF12_15075; [acyl-carrier-protein] S-malonyltransferase: LQF12_09215.
Phosphoenolpyruvate + Glycerone <=> Pyruvate + Glycerone phosphate (R01012, EC 2.7.1.121). Catalysed by phosphoenolpyruvate---glycerone phosphotransferase subunit DhaK: dhaK (LQF12_05940).
Glycerone phosphate <=> sn-Glycerol 1-phosphate. sn-Glycerol 1-phosphate + NAD+ <=> Glycerone phosphate + NADH + H+ (R05679, EC 1.1.1.261). Catalysed by glycerol-1-phosphate dehydrogenase [NAD(P)+]: LQF12_01455.
Glycerone phosphate <=> sn-Glycerol 1-phosphate. sn-Glycerol 1-phosphate + NADP+ <=> Glycerone phosphate + NADPH + H+ (R05680, EC 1.1.1.261). Catalysed by glycerol-1-phosphate dehydrogenase [NAD(P)+]: LQF12_01455.
Pyruvate <=> Phosphoenolpyruvate. ATP + Pyruvate <=> ADP + Phosphoenolpyruvate (R00200, EC 2.7.1.40). Catalysed by pyruvate kinase: pyk (LQF12_07495).
Pyruvate <=> Acetyl-CoA. Pyruvate + CoA + NAD+ <=> Acetyl-CoA + CO2 + NADH + H+ (R00209, EC 1.2.1.104). Catalysed by pyruvate dehydrogenase E1 component: aceE (LQF12_09200); dihydrolipoyl dehydrogenase: lpdA; pyruvate dehydrogenase E2 component (dihydrolipoyllysine-residue acetyltransferase): sucB (LQF12_08960).
L-Tyrosine <=> 3-(4-Hydroxyphenyl)pyruvate. L-Tyrosine + 2-Oxoglutarate <=> 3-(4-Hydroxyphenyl)pyruvate + L-Glutamate (R00734, EC 2.6.1.9). Catalysed by histidinol-phosphate aminotransferase: LQF12_06620.
Isopentenyl diphosphate + Geranyl diphosphate <=> 2-cis,6-trans-Farnesyl diphosphate. Geranyl diphosphate + Isopentenyl diphosphate <=> 2-cis,6-trans-Farnesyl diphosphate + Diphosphate (R08528, EC 2.5.1.68). Catalysed by short-chain Z-isoprenyl diphosphate synthase: LQF12_12540.
Dimethylallyl diphosphate <=> tRNA containing 6-isopentenyladenosine. Dimethylallyl diphosphate + tRNA adenine <=> Diphosphate + tRNA containing 6-isopentenyladenosine (R01122, EC 2.5.1.75). Catalysed by tRNA dimethylallyltransferase: miaA (LQF12_06380).
Dimethylallyl diphosphate <=> 1-Hydroxy-2-methyl-2-butenyl 4-diphosphate. Dimethylallyl diphosphate + 2 Oxidized ferredoxin + H2O <=> 1-Hydroxy-2-methyl-2-butenyl 4-diphosphate + 2 Reduced ferredoxin + 2 H+ (R08210, EC 1.17.7.4). Catalysed by 4-hydroxy-3-methylbut-2-en-1-yl diphosphate reductase: LQF12_12500.
Diacetyl <=> (S)-Acetoin. Diacetyl + NADH + H+ <=> (S)-Acetoin + NAD+ (R09078, EC 1.1.1.304). Catalysed by meso-butanediol dehydrogenase / (S,S)-butanediol dehydrogenase / diacetyl reductase: LQF12_09125; meso-butanediol dehydrogenase / (S,S)-butanediol dehydrogenase / diacetyl reductase: LQF12_15465.
2-Oxoglutarate <=> Succinyl-CoA. 2-Oxoglutarate + CoA + NAD+ <=> Succinyl-CoA + CO2 + NADH + H+ (R08549, EC 1.2.1.105). Catalysed by dihydrolipoyl dehydrogenase: lpdA; multifunctional 2-oxoglutarate metabolism enzyme: LQF12_11610.
L-Glutamate <=> 2-Oxoglutarate. 2 L-Glutamate + NADP+ <=> L-Glutamine + 2-Oxoglutarate + NADPH + H+ (R00114, EC 1.4.1.13). Catalysed by glutamate synthase (NADPH) large chain: gltB (LQF12_07485); glutamate synthase (NADPH) small chain: LQF12_07490.
L-Glutamate <=> L-Glutamyl 5-phosphate. ATP + L-Glutamate <=> ADP + L-Glutamyl 5-phosphate (R00239, EC 2.7.2.11). Catalysed by glutamate 5-kinase: proB (LQF12_10555).
L-Glutamate <=> N-Acetyl-L-glutamate. Acetyl-CoA + L-Glutamate <=> CoA + N-Acetyl-L-glutamate (R00259, EC 2.3.1.1). Catalysed by amino-acid N-acetyltransferase: LQF12_13645; glutamate N-acetyltransferase / amino-acid N-acetyltransferase: argJ (LQF12_06790).
N-Acetyl-L-glutamate <=> N-Acetyl-L-glutamate 5-phosphate. ATP + N-Acetyl-L-glutamate <=> ADP + N-Acetyl-L-glutamate 5-phosphate (R02649, EC 2.7.2.8). Catalysed by acetylglutamate kinase: argB (LQF12_06795).
L-Glutamate + L-Aspartate 4-semialdehyde <=> 2-Oxoglutarate + L-2,4-Diaminobutanoate (R06977, EC 2.6.1.76). Catalysed by diaminobutyrate-2-oxoglutarate transaminase: ectB (LQF12_05565).
Uroporphyrinogen I <=> Coproporphyrinogen I. Uroporphyrinogen I <=> Coproporphyrinogen I + 4 CO2 (R04972, EC 4.1.1.37). Catalysed by uroporphyrinogen decarboxylase: hemE.
Coproporphyrinogen III <=> Coproporphyrin III. Coproporphyrinogen III + 3 Oxygen <=> Coproporphyrin III + 3 Hydrogen peroxide (R04178, EC 1.3.3.15). Catalysed by protoporphyrinogen/coproporphyrinogen III oxidase: LQF12_10930.
Heme <=> Heme O. Heme + H2O + trans,trans-Farnesyl diphosphate <=> Heme O + Diphosphate (R07411, EC 2.5.1.141). Catalysed by heme o synthase: LQF12_07720.
Heme O <=> Heme A. Heme O + H2O + 2 Acceptor <=> Heme A + 2 Reduced acceptor (R07412, EC 1.17.99.9). Catalysed by heme a synthase: LQF12_06920.
Heme <=> Biliverdin. Heme + 6 Reduced ferredoxin + 3 Oxygen + 6 H+ <=> Biliverdin + Fe2+ + CO + 6 Oxidized ferredoxin + 3 H2O (R11579, EC 1.14.15.20). Catalysed by heme oxygenase (biliverdin-producing, ferredoxin): LQF12_15190.
3-Phospho-D-glycerate <=> 3-Phospho-D-glyceroyl phosphate. ATP + 3-Phospho-D-glycerate <=> ADP + 3-Phospho-D-glyceroyl phosphate (R01512, EC 2.7.2.3). Catalysed by phosphoglycerate kinase: LQF12_07670.
3-Phospho-D-glycerate <=> 3-Phosphonooxypyruvate. 3-Phospho-D-glycerate + NAD+ <=> 3-Phosphonooxypyruvate + NADH + H+ (R01513, EC 1.1.1.95). Catalysed by D-3-phosphoglycerate dehydrogenase / 2-oxoglutarate reductase: serA (LQF12_06435).
L-Serine <=> Pyruvate. L-Serine <=> Pyruvate + Ammonia (R00220, EC 4.3.1.17, 4.3.1.19). Catalysed by L-serine dehydratase: LQF12_01000; threonine dehydratase: ilvA (LQF12_04775).
L-Serine <=> O-Phospho-L-serine. O-Phospho-L-serine + H2O <=> L-Serine + Orthophosphate (R00582, EC 3.1.3.3). Catalysed by phosphoserine phosphatase: serB (LQF12_07025).
O-Phospho-L-serine <=> 3-Phosphonooxypyruvate. O-Phospho-L-serine + 2-Oxoglutarate <=> 3-Phosphonooxypyruvate + L-Glutamate (R04173, EC 2.6.1.52). Catalysed by phosphoserine aminotransferase: serC (LQF12_03160).
L-Cystathionine <=> L-Homocysteine. L-Cystathionine + H2O <=> L-Homocysteine + Ammonia + Pyruvate (R01286, EC 4.4.1.13). Catalysed by cysteine-S-conjugate beta-lyase: LQF12_11865.
L-Homocysteine <=> L-Methionine. 5-Methyltetrahydrofolate + L-Homocysteine <=> Tetrahydrofolate + L-Methionine (R00946, EC 2.1.1.13). Catalysed by 5-methyltetrahydrofolate--homocysteine methyltransferase: metH (LQF12_07115).
2-(2'-Methylthio)ethylmalic acid <=> 3-(2'-Methylthio)ethylmalic acid (R08620, EC 4.2.1.170). Catalysed by 3-isopropylmalate/(R)-2-methylmalate dehydratase large subunit: leuC.
2-Oxo-5-methylthiopentanoic acid <=> Homomethionine. 2-Oxo-5-methylthiopentanoic acid + L-Amino acid <=> Homomethionine + 2-Oxo acid (R08622, EC 2.6.1.-). Catalysed by branched-chain amino acid aminotransferase: LQF12_11025, LQF12_11030.
L-Homocysteine <=> L-Methionine. 5-Methyltetrahydropteroyltri-L-glutamate + L-Homocysteine <=> Tetrahydropteroyltri-L-glutamate + L-Methionine (R04405, EC 2.1.1.14). Catalysed by 5-methyltetrahydropteroyltriglutamate--homocysteine methyltransferase: metE (LQF12_01270).
D-Glycerate <=> 2-Phospho-D-glycerate. D-Glycerate + ATP <=> 2-Phospho-D-glycerate + ADP (R08572, EC 2.7.1.165). Catalysed by glycerate 2-kinase: LQF12_08920, LQF12_10225, LQF12_11125.
2-Phospho-D-glycerate <=> Phosphoenolpyruvate. 2-Phospho-D-glycerate <=> Phosphoenolpyruvate + H2O (R00658, EC 4.2.1.11). Catalysed by enolase 1/2/3: eno (LQF12_04235).
2-Phospho-D-glycerate <=> 3-Phospho-D-glycerate (R01518, EC 5.4.2.11). Catalysed by 2,3-bisphosphoglycerate-dependent phosphoglycerate mutase: LQF12_02575.
Ammonia <=> L-Glutamine. L-Glutamine + H2O <=> L-Glutamate + Ammonia (R00256, EC 3.5.1.2, 6.3.5.5). Catalysed by carbamoyl-phosphate synthase large subunit: carB; carbamoyl-phosphate synthase small subunit: carA; phosphoribosylformylglycinamidine synthase subunit PurQ / glutaminase: purQ (LQF12_14470).
L-Proline <=> (S)-1-Pyrroline-5-carboxylate. L-Proline + NAD+ <=> (S)-1-Pyrroline-5-carboxylate + NADH + H+ (R01248, EC 1.5.1.2). Catalysed by pyrroline-5-carboxylate reductase: proC (LQF12_13585).
L-Proline <=> (S)-1-Pyrroline-5-carboxylate. L-Proline + NADP+ <=> (S)-1-Pyrroline-5-carboxylate + NADPH + H+ (R01251, EC 1.5.1.2). Catalysed by pyrroline-5-carboxylate reductase: proC.
L-Proline <=> (S)-1-Pyrroline-5-carboxylate. L-Proline + Quinone <=> (S)-1-Pyrroline-5-carboxylate + Hydroquinone (R01253, EC 1.5.5.2). Catalysed by RHH-type transcriptional regulator, proline utilization regulon repressor / proline dehydrogenase / delta 1-pyrroline-5-carboxylate dehydrogenase: LQF12_05050, LQF12_15725.
ATP + Glycerol <=> ADP + sn-Glycerol 3-phosphate (R00847, EC 2.7.1.30). Catalysed by glycerol kinase: glpK (LQF12_13660).
Links sn-Glycerol 3-phosphate and Glycerol. sn-Glycerol 3-phosphate + H2O <=> Glycerol + Orthophosphate (R00841, EC 3.1.3.21). Catalysed by glycerol-1-phosphatase: LQF12_06860.
Links D-Glyceraldehyde and D-Glycerate. D-Glyceraldehyde + NAD+ + H2O <=> D-Glycerate + NADH + H+ (R01752, EC 1.2.1.3). Catalysed by aldehyde dehydrogenase (NAD+): LQF12_04710.
Phosphatidate <=> CDP-diacylglycerol. CTP + Phosphatidate <=> Diphosphate + CDP-diacylglycerol (R01799, EC 2.7.7.41). Catalysed by phosphatidate cytidylyltransferase: LQF12_06160.
Phosphatidate <=> 1-Acyl-sn-glycerol 3-phosphate. Phosphatidate + CoA <=> 1-Acyl-sn-glycerol 3-phosphate + Acyl-CoA (R02241, EC 2.3.1.51). Catalysed by 1-acyl-sn-glycerol-3-phosphate acyltransferase: LQF12_00630, LQF12_07775.
1,2-Diacyl-sn-glycerol <=> Phosphatidate. ATP + 1,2-Diacyl-sn-glycerol <=> ADP + Phosphatidate (R02240, EC 2.7.1.107). Catalysed by diacylglycerol kinase (ATP): LQF12_08180.
ADP <=> ATP. ATP + NDP <=> ADP + Nucleoside triphosphate (R00331, EC 2.7.4.6). Catalysed by nucleoside-diphosphate kinase: ndk (LQF12_05960).
L-Glutamate 5-semialdehyde <=> L-Glutamyl 5-phosphate. L-Glutamate 5-semialdehyde + Orthophosphate + NADP+ <=> L-Glutamyl 5-phosphate + NADPH + H+ (R03313, EC 1.2.1.41). Catalysed by glutamate-5-semialdehyde dehydrogenase: LQF12_10510.
N-Acetyl-L-glutamate 5-semialdehyde <=> N-Acetyl-L-glutamate 5-phosphate. N-Acetyl-L-glutamate 5-semialdehyde + Orthophosphate + NADP+ <=> N-Acetyl-L-glutamate 5-phosphate + NADPH + H+ (R03443, EC 1.2.1.38). Catalysed by N-acetyl-gamma-glutamyl-phosphate reductase: argC (LQF12_06785).
sn-Glycerol 3-phosphate <=> Glycerone phosphate. sn-Glycerol 3-phosphate + FAD <=> Glycerone phosphate + FADH2 (R00848, EC 1.1.5.3). Catalysed by glycerol-3-phosphate dehydrogenase: LQF12_01430.
D-Ribulose 5-phosphate <=> D-Xylulose 5-phosphate (R01529, EC 5.1.3.1). Catalysed by ribulose-phosphate 3-epimerase: rpe (LQF12_08240).
2-Polyprenyl-6-methoxy-1,4-benzoquinone <=> 2-Polyprenyl-3-methyl-6-methoxy-1,4-benzoquinone. 2-Polyprenyl-6-methoxy-1,4-benzoquinone + S-Adenosyl-L-methionine <=> 2-Polyprenyl-3-methyl-6-methoxy-1,4-benzoquinone + S-Adenosyl-L-homocysteine (R08774). Catalysed by demethylmenaquinone methyltransferase / 2-methoxy-6-polyprenyl-1,4-benzoquinol methylase: LQF12_13435.
D-Fructose 6-phosphate <=> D-Fructose 1,6-bisphosphate. ATP + D-Fructose 6-phosphate <=> ADP + D-Fructose 1,6-bisphosphate (R00756, EC 2.7.1.11). Catalysed by ATP-dependent phosphofructokinase / diphosphate-dependent phosphofructokinase: LQF12_09280.
D-Fructose 1,6-bisphosphate <=> Glycerone phosphate + D-Glyceraldehyde 3-phosphate (R01068, EC 4.1.2.13). Catalysed by fructose-bisphosphate aldolase, class II: LQF12_07110, LQF12_09830, LQF12_10290, fbaA (LQF12_14520).
D-Glyceraldehyde 3-phosphate <=> Glycerone phosphate (R01015, EC 5.3.1.1). Catalysed by triosephosphate isomerase (TIM): tpiA (LQF12_07675).
D-Glyceraldehyde 3-phosphate <=> 3-Phospho-D-glyceroyl phosphate. D-Glyceraldehyde 3-phosphate + Orthophosphate + NAD+ <=> 3-Phospho-D-glyceroyl phosphate + NADH + H+ (R01061, EC 1.2.1.12). Catalysed by glyceraldehyde 3-phosphate dehydrogenase (phosphorylating): gap (LQF12_07665).
D-Glyceraldehyde 3-phosphate + D-Fructose 6-phosphate <=> D-Erythrose 4-phosphate + D-Xylulose 5-phosphate. D-Fructose 6-phosphate + D-Glyceraldehyde 3-phosphate <=> D-Erythrose 4-phosphate + D-Xylulose 5-phosphate (R01067, EC 2.2.1.1). Catalysed by transketolase: tkt (LQF12_07715).
D-Glyceraldehyde 3-phosphate + Sedoheptulose 7-phosphate <=> D-Xylulose 5-phosphate + D-Ribose 5-phosphate. Sedoheptulose 7-phosphate + D-Glyceraldehyde 3-phosphate <=> D-Ribose 5-phosphate + D-Xylulose 5-phosphate (R01641, EC 2.2.1.1). Catalysed by transketolase: tkt.
D-Ribose 5-phosphate <=> 5-Phospho-alpha-D-ribose 1-diphosphate. ATP + D-Ribose 5-phosphate <=> AMP + 5-Phospho-alpha-D-ribose 1-diphosphate (R01049, EC 2.7.6.1). Catalysed by ribose-phosphate pyrophosphokinase: LQF12_04145, LQF12_08655.
D-Ribose 5-phosphate <=> D-Ribulose 5-phosphate (R01056, EC 5.3.1.6). Catalysed by ribose 5-phosphate isomerase B: LQF12_01440, LQF12_05645.
D-Glyceraldehyde 3-phosphate + Sedoheptulose 7-phosphate <=> D-Erythrose 4-phosphate + D-Fructose 6-phosphate. Sedoheptulose 7-phosphate + D-Glyceraldehyde 3-phosphate <=> D-Erythrose 4-phosphate + D-Fructose 6-phosphate (R08575, EC 2.2.1.2). Catalysed by transaldolase: tal (LQF12_07710).
D-Fructose 6-phosphate <=> D-Fructose 1,6-bisphosphate. Diphosphate + D-Fructose 6-phosphate <=> Orthophosphate + D-Fructose 1,6-bisphosphate (R00764, EC 2.7.1.90). Catalysed by diphosphate-dependent phosphofructokinase: LQF12_08835; ATP-dependent phosphofructokinase / diphosphate-dependent phosphofructokinase: LQF12_09280.
L-2-Aminoadipate <=> 2-Oxoadipate. L-2-Aminoadipate + 2-Oxoglutarate <=> 2-Oxoadipate + L-Glutamate (R01939, EC 2.6.1.39). Catalysed by 2-aminoadipate transaminase: LQF12_06730, LQF12_16340.
2-Oxoadipate <=> Glutaryl-CoA. 2-Oxoadipate + CoA + NAD+ <=> Glutaryl-CoA + CO2 + NADH + H+ (R01933, EC 1.2.1.-). Catalysed by dihydrolipoyl dehydrogenase: lpdA.
Deacetylcephalosporin C <=> Cephalosporin C. Cephalosporin C + H2O <=> Deacetylcephalosporin C + Acetate (R03062, EC 3.1.1.41). Catalysed by cephalosporin-C deacetylase: LQF12_01020, LQF12_02900, LQF12_02905, LQF12_12710, LQF12_15220.
Indole <=> L-Tryptophan. L-Serine + Indole <=> L-Tryptophan + H2O (R00674, EC 4.2.1.20). Catalysed by tryptophan synthase alpha chain: trpA; tryptophan synthase beta chain: trpB.
L-Arginine <=> L-Citrulline. L-Arginine + H2O <=> L-Citrulline + Ammonia (R00552, EC 3.5.3.6). Catalysed by arginine deiminase: LQF12_07515.
Propanoyl-CoA <=> (S)-Methylmalonyl-CoA. ATP + Propanoyl-CoA + HCO3- <=> ADP + Orthophosphate + (S)-Methylmalonyl-CoA (R01859, EC 6.4.1.3). Catalysed by acetyl-CoA/propionyl-CoA/long-chain acyl-CoA carboxylase, biotin carboxylase, biotin carboxyl carrier protein: LQF12_12275; propionyl-CoA/long-chain acyl-CoA carboxylase carboxyl transferase subunit: LQF12_12250.
Prephenate <=> 3-(4-Hydroxyphenyl)pyruvate. Prephenate + NAD+ <=> 3-(4-Hydroxyphenyl)pyruvate + CO2 + NADH + H+ (R01728, EC 1.3.1.12). Catalysed by prephenate dehydrogenase: LQF12_07765.
Isocitrate <=> Oxalosuccinate. Isocitrate + NADP+ <=> Oxalosuccinate + NADPH + H+ (R01899, EC 1.1.1.42). Catalysed by isocitrate dehydrogenase: LQF12_12365.
Oxalosuccinate <=> 2-Oxoglutarate. Oxalosuccinate <=> 2-Oxoglutarate + CO2 (R00268, EC 1.1.1.42). Catalysed by isocitrate dehydrogenase: LQF12_12365.
(S)-Malate <=> Fumarate. (S)-Malate <=> Fumarate + H2O (R01082, EC 4.2.1.2). Catalysed by fumarate hydratase, class II: LQF12_04300.
D-Glucose 1-phosphate <=> alpha-D-Glucose 6-phosphate (R00959, EC 5.4.2.2). Catalysed by phosphoglucomutase: pgm (LQF12_01635).
alpha-D-Glucose 6-phosphate <=> beta-D-Glucose 6-phosphate (R02739, EC 5.3.1.9). Catalysed by glucose-6-phosphate isomerase: pgi (LQF12_15095).
beta-D-Glucose 6-phosphate <=> D-Glucono-1,5-lactone 6-phosphate. beta-D-Glucose 6-phosphate + NADP+ <=> D-Glucono-1,5-lactone 6-phosphate + NADPH + H+ (R02736, EC 1.1.1.363, 1.1.1.49). Catalysed by glucose-6-phosphate 1-dehydrogenase: zwf (LQF12_07705), LQF12_09755.
D-Glucono-1,5-lactone 6-phosphate <=> 6-Phospho-D-gluconate. D-Glucono-1,5-lactone 6-phosphate + H2O <=> 6-Phospho-D-gluconate (R02035, EC 3.1.1.31). Catalysed by 6-phosphogluconolactonase: pgl (LQF12_07695).
6-Phospho-D-gluconate <=> D-Ribulose 5-phosphate. 6-Phospho-D-gluconate + NADP+ <=> D-Ribulose 5-phosphate + CO2 + NADPH + H+ (R01528, EC 1.1.1.44). Catalysed by 6-phosphogluconate dehydrogenase: gnd (LQF12_00015), gndA (LQF12_09605).
6-Phospho-D-gluconate <=> D-Ribulose 5-phosphate. 6-Phospho-D-gluconate + NAD+ <=> D-Ribulose 5-phosphate + CO2 + NADH + H+ (R10221, EC 1.1.1.343). Catalysed by 6-phosphogluconate dehydrogenase: gnd, gndA.
beta-D-Glucose 6-phosphate <=> D-Glucono-1,5-lactone 6-phosphate. beta-D-Glucose 6-phosphate + NAD+ <=> D-Glucono-1,5-lactone 6-phosphate + NADH + H+ (R10907, EC 1.1.1.363, 1.1.1.388). Catalysed by glucose-6-phosphate 1-dehydrogenase: zwf, LQF12_09755; NAD+ dependent glucose-6-phosphate dehydrogenase: LQF12_03265.
alpha-D-Glucose 6-phosphate <=> beta-D-Fructose 6-phosphate (R02740, EC 5.3.1.9). Catalysed by glucose-6-phosphate isomerase: pgi.
alpha-D-Glucose 6-phosphate <=> D-Fructose 6-phosphate (R13199, EC 5.3.1.9). Catalysed by glucose-6-phosphate isomerase: pgi.
D-Glucose 1-phosphate <=> D-Glucose 6-phosphate (R08639, EC 5.4.2.2). Catalysed by phosphoglucomutase: pgm.
D-Glucose 6-phosphate <=> D-Glucose. ATP + D-Glucose <=> ADP + D-Glucose 6-phosphate (R00299, EC 2.7.1.2). Catalysed by glucokinase: LQF12_03080, LQF12_07100.
D-Glucono-1,5-lactone <=> D-Gluconic acid. D-Glucono-1,5-lactone + H2O <=> D-Gluconic acid (R01519, EC 3.1.1.17). Catalysed by gluconolactonase: LQF12_03550.
D-Gluconic acid <=> 6-Phospho-D-gluconate. ATP + D-Gluconic acid <=> ADP + 6-Phospho-D-gluconate (R01737, EC 2.7.1.12). Catalysed by gluconokinase: LQF12_00875.
D-Glucose 6-phosphate <=> D-Fructose 6-phosphate (R00771, EC 5.3.1.9). Catalysed by glucose-6-phosphate isomerase: pgi.
D-Glucose 6-phosphate <=> 1D-myo-Inositol 3-phosphate (R07324, EC 5.5.1.4). Catalysed by myo-inositol-1-phosphate synthase: LQF12_16255.
Starch <=> D-Glucose 1-phosphate. Starch + Orthophosphate <=> Amylose + D-Glucose 1-phosphate (R02111, EC 2.4.1.1). Catalysed by glycogen phosphorylase: glgP (LQF12_11330); 4-alpha-glucanotransferase: malQ (LQF12_05605).
Starch <=> Maltose + Dextrin. Starch <=> Dextrin + Maltose (R02112, EC 3.2.1.1, 3.2.1.133). Catalysed by cyclomaltodextrinase / maltogenic alpha-amylase / neopullulanase: LQF12_14810; maltose alpha-D-glucosyltransferase / alpha-amylase: treS (LQF12_11340).
Maltodextrin <=> Maltose. Maltodextrin + H2O <=> Maltose (R11262, EC 3.2.1.1, 3.2.1.133). Catalysed by cyclomaltodextrinase / maltogenic alpha-amylase / neopullulanase: LQF12_14810; maltose alpha-D-glucosyltransferase / alpha-amylase: treS.
alpha,alpha-Trehalose <=> D-Glucose. alpha,alpha-Trehalose + Orthophosphate <=> D-Glucose + beta-D-Glucose 1-phosphate (R02727, EC 2.4.1.64). Catalysed by alpha,alpha-trehalose phosphorylase: LQF12_01550.
L-Homoserine <=> O-Succinyl-L-homoserine. Succinyl-CoA + L-Homoserine <=> CoA + O-Succinyl-L-homoserine (R01777, EC 2.3.1.46). Catalysed by homoserine O-acetyltransferase/O-succinyltransferase: LQF12_02455.
O-Succinyl-L-homoserine <=> Succinate + L-Cystathionine. O-Succinyl-L-homoserine + L-Cysteine <=> L-Cystathionine + Succinate (R03260, EC 2.5.1.48). Catalysed by cystathionine gamma-synthase: LQF12_10745.
Succinate <=> Succinyl-CoA. ATP + Succinate + CoA <=> ADP + Orthophosphate + Succinyl-CoA (R00405, EC 6.2.1.5). Catalysed by succinyl-CoA synthetase alpha subunit: sucD (LQF12_04495); succinyl-CoA synthetase beta subunit: sucC (LQF12_04490).
Succinate <=> Fumarate. Quinone + Succinate <=> Hydroquinone + Fumarate (R02164, EC 1.3.5.1). Catalysed by succinate dehydrogenase flavoprotein subunit: LQF12_11670, LQF12_13755; succinate dehydrogenase iron-sulfur subunit: LQF12_11665; succinate dehydrogenase cytochrome b subunit: LQF12_11675.
L-Threonine <=> Glycine. L-Threonine <=> Glycine + Acetaldehyde (R00751, EC 4.1.2.48). Catalysed by threonine aldolase: LQF12_14015.
L-Threonine <=> 2-Oxobutanoate. L-Threonine <=> 2-Oxobutanoate + Ammonia (R00996, EC 4.3.1.19). Catalysed by threonine dehydratase: ilvA.
Penicillin <=> 6-Aminopenicillanate. Penicillin + H2O <=> Carboxylate + 6-Aminopenicillanate (R02170, EC 3.5.1.11). Catalysed by penicillin G amidase: LQF12_03220.
Fe-coproporphyrin III <=> Coproporphyrin III. Fe-coproporphyrin III + 2 H+ <=> Coproporphyrin III + Fe2+ (R11329, EC 4.99.1.9). Catalysed by protoporphyrin/coproporphyrin ferrochelatase: LQF12_10920.
Aminofructose 6-phosphate <=> Iminoerythrose 4-phosphate. Aminofructose 6-phosphate + D-Ribose 5-phosphate <=> Iminoerythrose 4-phosphate + Sedoheptulose 7-phosphate (R06590, EC 2.2.1.1). Catalysed by transketolase: tkt.
AMP <=> ADP. ATP + AMP <=> 2 ADP (R00127, EC 2.7.4.3). Catalysed by adenylate kinase: LQF12_13065.
IMP <=> 1-(5'-Phosphoribosyl)-5-formamido-4-imidazolecarboxamide. IMP + H2O <=> 1-(5'-Phosphoribosyl)-5-formamido-4-imidazolecarboxamide (R01127, EC 3.5.4.10). Catalysed by phosphoribosylaminoimidazolecarboxamide formyltransferase / IMP cyclohydrolase: purH (LQF12_04520).
IMP <=> Xanthosine 5'-phosphate. IMP + NAD+ + H2O <=> Xanthosine 5'-phosphate + NADH + H+ (R01130, EC 1.1.1.205). Catalysed by IMP dehydrogenase: LQF12_04270, guaB (LQF12_12680).
Xanthosine 5'-phosphate <=> Xanthine. Xanthosine 5'-phosphate + Diphosphate <=> Xanthine + 5-Phospho-alpha-D-ribose 1-diphosphate (R02142, EC 2.4.2.8). Catalysed by hypoxanthine phosphoribosyltransferase: hpt (LQF12_02500).
Xanthosine 5'-phosphate <=> Xanthosine. Xanthosine 5'-phosphate + H2O <=> Xanthosine + Orthophosphate (R02719, EC 3.1.3.5). Catalysed by 5'-nucleotidase: LQF12_14545; 5'/3'-nucleotidase: LQF12_14215.
Xanthosine <=> Xanthine. Xanthosine + Orthophosphate <=> Xanthine + alpha-D-Ribose 1-phosphate (R02297, EC 2.4.2.1). Catalysed by purine-nucleoside phosphorylase: LQF12_04790.
Sulfate <=> Adenylyl sulfate. ATP + Sulfate <=> Diphosphate + Adenylyl sulfate (R00529, EC 2.7.7.4). Catalysed by sulfate adenylyltransferase subunit 1: LQF12_14120; sulfate adenylyltransferase subunit 2: LQF12_14115.
L-Asparagine <=> L-Aspartate. ATP + L-Aspartate + L-Glutamine + H2O <=> AMP + Diphosphate + L-Asparagine + L-Glutamate (R00578, EC 6.3.5.4). Catalysed by asparagine synthase (glutamine-hydrolysing): asnB (LQF12_12880), asnB (LQF12_12965).
(S)-Lactate <=> Pyruvate. (S)-Lactate + NAD+ <=> Pyruvate + NADH + H+ (R00703, EC 1.1.1.27). Catalysed by L-lactate dehydrogenase: LQF12_06405.
Ethanol <=> Acetaldehyde. Ethanol + NAD+ <=> Acetaldehyde + NADH + H+ (R00754, EC 1.1.1.1). Catalysed by alcohol dehydrogenase, propanol-preferring: LQF12_00115.
5-Phosphoribosylamine <=> 5-Phospho-alpha-D-ribose 1-diphosphate. 5-Phosphoribosylamine + Diphosphate + L-Glutamate <=> L-Glutamine + 5-Phospho-alpha-D-ribose 1-diphosphate + H2O (R01072, EC 2.4.2.14). Catalysed by amidophosphoribosyltransferase: purF (LQF12_14265).
L-Leucine <=> 4-Methyl-2-oxopentanoate. L-Leucine + 2-Oxoglutarate <=> 4-Methyl-2-oxopentanoate + L-Glutamate (R01090, EC 2.6.1.42). Catalysed by branched-chain amino acid aminotransferase: LQF12_11025, LQF12_11030.
Butanoyl-CoA <=> Crotonoyl-CoA. Butanoyl-CoA + FAD <=> FADH2 + Crotonoyl-CoA (R01175, EC 1.3.3.6). Catalysed by acyl-CoA oxidase: LQF12_14390.
alpha-D-Glucose <=> beta-D-Glucose (R01602, EC 5.1.3.3). Catalysed by aldose 1-epimerase: LQF12_11590, LQF12_14315.
beta-D-Glucose <=> beta-D-Glucose 6-phosphate. ATP + beta-D-Glucose <=> ADP + beta-D-Glucose 6-phosphate (R01600, EC 2.7.1.2). Catalysed by glucokinase: LQF12_03080, LQF12_07100.
beta-D-Glucose <=> beta-D-Glucose 6-phosphate. Polyphosphate + beta-D-Glucose <=> Polyphosphate + beta-D-Glucose 6-phosphate (R02187, EC 2.7.1.63). Catalysed by polyphosphate glucokinase: LQF12_09050, LQF12_12865.
Apo-[acyl-carrier protein] <=> Acyl-carrier protein. CoA + Apo-[acyl-carrier protein] <=> Adenosine 3',5'-bisphosphate + Acyl-carrier protein (R01625, EC 2.7.8.7). Catalysed by holo-[acyl-carrier protein] synthase: LQF12_12805, acpS (LQF12_12940).
alpha-D-Glucose <=> alpha-D-Glucose 6-phosphate. ATP + alpha-D-Glucose <=> ADP + alpha-D-Glucose 6-phosphate (R01786, EC 2.7.1.2). Catalysed by glucokinase: LQF12_03080, LQF12_07100.
alpha-D-Glucose <=> alpha-D-Glucose 6-phosphate. Polyphosphate + alpha-D-Glucose <=> Polyphosphate + alpha-D-Glucose 6-phosphate (R02189, EC 2.7.1.63). Catalysed by polyphosphate glucokinase: LQF12_09050, LQF12_12865.
N-Acetylornithine <=> N-Acetyl-L-glutamate 5-semialdehyde. N-Acetylornithine + 2-Oxoglutarate <=> N-Acetyl-L-glutamate 5-semialdehyde + L-Glutamate (R02283, EC 2.6.1.11). Catalysed by acetylornithine/N-succinyldiaminopimelate aminotransferase: LQF12_06800.
Prunasin <=> Mandelonitrile. Prunasin + H2O <=> Mandelonitrile + D-Glucose (R02558, EC 3.2.1.21). Catalysed by beta-glucosidase: LQF12_02990; beta-glucosidase: LQF12_01150, LQF12_03560, LQF12_11430, LQF12_13890.
Long-chain acyl-CoA <=> Long-chain alcohol. Long-chain acyl-CoA + 2 NADPH + 2 H+ <=> Long-chain alcohol + 2 NADP+ + CoA (R10104, EC 1.2.1.84). Catalysed by alcohol-forming fatty acyl-CoA reductase: LQF12_00620.
(R,R)-Butane-2,3-diol <=> (R)-Acetoin. (R,R)-Butane-2,3-diol + NAD+ <=> (R)-Acetoin + NADH + H+ (R02946, EC 1.1.1.4). Catalysed by meso-butanediol dehydrogenase / (S,S)-butanediol dehydrogenase / diacetyl reductase: LQF12_09125.
Prunasin <=> Amygdalin. Prunasin + D-Glucose <=> Amygdalin + H2O (R02985, EC 3.2.1.21). Catalysed by beta-glucosidase: LQF12_02990; beta-glucosidase: LQF12_01150, LQF12_03560, LQF12_11430, LQF12_13890.
Links (S)-2-Methylbutanoyl-CoA and CoA. (S)-2-Methylbutanoyl-CoA + Enzyme N6-(dihydrolipoyl)lysine <=> CoA + [Dihydrolipoyllysine-residue (2-methylpropanoyl)transferase] S-(2-methylbutanoyl)dihydrolipoyllysine (R03174, EC 2.3.1.168). Catalysed by 2-oxoisovalerate dehydrogenase E2 component (dihydrolipoyl transacylase): LQF12_15340.
(S,S)-Butane-2,3-diol <=> (S)-Acetoin. (S,S)-Butane-2,3-diol + NAD+ <=> (S)-Acetoin + NADH + H+ (R03707, EC 1.1.1.76). Catalysed by meso-butanediol dehydrogenase / (S,S)-butanediol dehydrogenase / diacetyl reductase: LQF12_09125; meso-butanediol dehydrogenase / (S,S)-butanediol dehydrogenase / diacetyl reductase: LQF12_15465.
5-Phosphoribosylamine <=> 5'-Phosphoribosylglycinamide. ATP + 5-Phosphoribosylamine + Glycine <=> ADP + Orthophosphate + 5'-Phosphoribosylglycinamide (R04144, EC 6.3.4.13). Catalysed by phosphoribosylamine---glycine ligase: purD (LQF12_14490).
5'-Phosphoribosylglycinamide <=> 5'-Phosphoribosyl-N-formylglycinamide. 10-Formyltetrahydrofolate + 5'-Phosphoribosylglycinamide <=> Tetrahydrofolate + 5'-Phosphoribosyl-N-formylglycinamide (R04325, EC 2.1.2.2). Catalysed by phosphoribosylglycinamide formyltransferase 1: purN (LQF12_04515).
5'-Phosphoribosyl-N-formylglycinamide <=> 2-(Formamido)-N1-(5'-phosphoribosyl)acetamidine. ATP + 5'-Phosphoribosyl-N-formylglycinamide + L-Glutamine + H2O <=> ADP + Orthophosphate + 2-(Formamido)-N1-(5'-phosphoribosyl)acetamidine + L-Glutamate (R04463, EC 6.3.5.3). Catalysed by phosphoribosylformylglycinamidine synthase subunit PurS: purS (LQF12_14465); phosphoribosylformylglycinamidine synthase subunit PurQ / glutaminase: purQ; phosphoribosylformylglycinamidine synthase subunit PurL: purL (LQF12_14320).
2-(Formamido)-N1-(5'-phosphoribosyl)acetamidine <=> Aminoimidazole ribotide. ATP + 2-(Formamido)-N1-(5'-phosphoribosyl)acetamidine <=> ADP + Orthophosphate + Aminoimidazole ribotide (R04208, EC 6.3.3.1). Catalysed by phosphoribosylformylglycinamidine cyclo-ligase: purM (LQF12_14260).
Aminoimidazole ribotide <=> 5-Carboxyamino-1-(5-phospho-D-ribosyl)imidazole. ATP + Aminoimidazole ribotide + HCO3- <=> ADP + Orthophosphate + 5-Carboxyamino-1-(5-phospho-D-ribosyl)imidazole (R07404, EC 6.3.4.18). Catalysed by 5-(carboxyamino)imidazole ribonucleotide synthase: LQF12_12170.
5-Carboxyamino-1-(5-phospho-D-ribosyl)imidazole <=> 1-(5-Phospho-D-ribosyl)-5-amino-4-imidazolecarboxylate (R07405, EC 5.4.99.18). Catalysed by 5-(carboxyamino)imidazole ribonucleotide mutase: purE (LQF12_12165).
1-(5-Phospho-D-ribosyl)-5-amino-4-imidazolecarboxylate <=> 1-(5'-Phosphoribosyl)-5-amino-4-(N-succinocarboxamide)-imidazole. ATP + 1-(5-Phospho-D-ribosyl)-5-amino-4-imidazolecarboxylate + L-Aspartate <=> ADP + Orthophosphate + 1-(5'-Phosphoribosyl)-5-amino-4-(N-succinocarboxamide)-imidazole (R04591, EC 6.3.2.6). Catalysed by phosphoribosylaminoimidazole-succinocarboxamide synthase: LQF12_14460.
1-(5'-Phosphoribosyl)-5-amino-4-(N-succinocarboxamide)-imidazole <=> 1-(5'-Phosphoribosyl)-5-amino-4-imidazolecarboxamide. 1-(5'-Phosphoribosyl)-5-amino-4-(N-succinocarboxamide)-imidazole <=> Fumarate + 1-(5'-Phosphoribosyl)-5-amino-4-imidazolecarboxamide (R04559, EC 4.3.2.2). Catalysed by adenylosuccinate lyase: purB (LQF12_15595).
1-(5'-Phosphoribosyl)-5-amino-4-imidazolecarboxamide <=> 1-(5'-Phosphoribosyl)-5-formamido-4-imidazolecarboxamide. 10-Formyltetrahydrofolate + 1-(5'-Phosphoribosyl)-5-amino-4-imidazolecarboxamide <=> Tetrahydrofolate + 1-(5'-Phosphoribosyl)-5-formamido-4-imidazolecarboxamide (R04560, EC 2.1.2.3). Catalysed by phosphoribosylaminoimidazolecarboxamide formyltransferase / IMP cyclohydrolase: purH.
2-Octaprenyl-6-methoxy-1,4-benzoquinone <=> 2-Octaprenyl-3-methyl-6-methoxy-1,4-benzoquinone. 2-Octaprenyl-6-methoxy-1,4-benzoquinone + S-Adenosyl-L-methionine <=> 2-Octaprenyl-3-methyl-6-methoxy-1,4-benzoquinone + S-Adenosyl-L-homocysteine (R04990). Catalysed by demethylmenaquinone methyltransferase / 2-methoxy-6-polyprenyl-1,4-benzoquinol methylase: LQF12_13435.
meso-2,3-Butanediol <=> (R)-Acetoin. meso-2,3-Butanediol + NAD+ <=> (R)-Acetoin + NADH + H+ (R10505, EC 1.1.1.-). Catalysed by meso-butanediol dehydrogenase / (S,S)-butanediol dehydrogenase / diacetyl reductase: LQF12_09125; meso-butanediol dehydrogenase / (S,S)-butanediol dehydrogenase / diacetyl reductase: LQF12_15465.
Very-long-chain acyl-CoA <=> Very-long-chain alpha-carboxyacyl-CoA. ATP + Very-long-chain acyl-CoA + HCO3- <=> ADP + Orthophosphate + Very-long-chain alpha-carboxyacyl-CoA (R13256, EC 6.4.1.-). Catalysed by acetyl-CoA/propionyl-CoA/long-chain acyl-CoA carboxylase, biotin carboxylase, biotin carboxyl carrier protein: LQF12_12275; propionyl-CoA/long-chain acyl-CoA carboxylase carboxyl transferase subunit: LQF12_12250.
Links Very-long-chain acyl-[acyl-carrier protein] and Very-long-chain trans-2-enoyl-[acyl-carrier protein]. Very-long-chain acyl-[acyl-carrier protein] + NAD+ <=> Very-long-chain trans-2-enoyl-[acyl-carrier protein] + NADH + H+ (R13265, EC 1.3.1.118). Catalysed by meromycolic acid enoyl-[acyl-carrier protein] reductase: fabI.
UDP-glucose <=> D-Glucose 1-phosphate. UTP + D-Glucose 1-phosphate <=> Diphosphate + UDP-glucose (R00289, EC 2.7.7.9). Catalysed by UTP--glucose-1-phosphate uridylyltransferase: LQF12_03230.
D-Fructose <=> D-Fructose 6-phosphate. ATP + D-Fructose <=> ADP + D-Fructose 6-phosphate (R00760, EC 2.7.1.4). Catalysed by fructokinase: LQF12_12520.
Sucrose <=> D-Fructose. Sucrose + H2O <=> D-Fructose + D-Glucose (R00801, EC 3.2.1.20, 3.2.1.26). Catalysed by alpha-glucosidase: LQF12_01875; beta-fructofuranosidase: LQF12_07080.
UDP-glucose <=> alpha,alpha'-Trehalose 6-phosphate. UDP-glucose + alpha-D-Glucose 6-phosphate <=> UDP + alpha,alpha'-Trehalose 6-phosphate (R02737, EC 2.4.1.15). Catalysed by trehalose 6-phosphate synthase: LQF12_02690.
alpha,alpha'-Trehalose 6-phosphate <=> alpha,alpha-Trehalose. alpha,alpha'-Trehalose 6-phosphate + H2O <=> alpha,alpha-Trehalose + Orthophosphate (R02778, EC 3.1.3.12). Catalysed by trehalose 6-phosphate phosphatase: otsB (LQF12_02685).
(S)-3-Methyl-2-oxopentanoic acid + Enzyme N6-(lipoyl)lysine <=> [Dihydrolipoyllysine-residue (2-methylpropanoyl)transferase] S-(2-methylbutanoyl)dihydrolipoyllysine + CO2 (R04225, EC 1.2.4.4). Catalysed by 2-oxoisovalerate dehydrogenase E1 component subunit alpha: pdhA (LQF12_15350); 2-oxoisovalerate dehydrogenase E1 component subunit beta: LQF12_15345.
Enzyme N6-(dihydrolipoyl)lysine + NAD+ <=> Enzyme N6-(lipoyl)lysine + NADH + H+ (R07618, EC 1.8.1.4). Catalysed by dihydrolipoyl dehydrogenase: lpdA.
Long-chain acyl-[acyl-carrier protein] + NAD+ <=> Long-chain trans-2-enoyl-[acyl-carrier protein] + NADH + H+ (R13261, EC 1.3.1.118). Catalysed by meromycolic acid enoyl-[acyl-carrier protein] reductase: fabI.

Modules complete in this genome
Valine/isoleucine biosynthesis, pyruvate => valine / 2-oxobutanoate => isoleucine (M00019)
Cysteine biosynthesis, serine => cysteine (M00021)
C10-C20 isoprenoid biosynthesis, bacteria (M00364)
C10-C20 isoprenoid biosynthesis, archaea (M00365)
Histidine biosynthesis, PRPP => histidine (M00026)
Pantothenate biosynthesis, valine/L-aspartate => pantothenate (M00119)
Threonine biosynthesis, aspartate => homoserine => threonine (M00018)
C5 isoprenoid biosynthesis, non-mevalonate pathway (M00096)
Leucine biosynthesis, 2-oxoisovalerate => 2-oxoisocaproate (M00432)
Siroheme biosynthesis, glutamyl-tRNA => siroheme (M00846)
dTDP-L-Rha biosynthesis, Glc-1P => dTDP-L-Rha (M00793)
